One subsystem of iCth446 (TrinhLab/ctherm-gem), a genome-scale metabolic model of an organism or community that the file does not name: 8 reactions.
The model file names no subsystems; reactions are grouped by the subsystem or pathway that their identifiers have in BiGG, VMH, KEGG or MetaCyc, so a group may be only a fragment of its pathway.

- L-Homoserine + ATP => ADP + O-Phospho-L-homoserine in the cytoplasm. Homoserine kinase (EC 2.7.1.39), no gene assigned.
- O-Phospho-L-homoserine + H2O => Phosphate + H+ + L-Threonine in the cytoplasm. Threonine synthase (EC 4.2.3.1), no gene assigned.
- NADP + Phosphate + L-Aspartate4-semialdehyde <=> 4-Phospho-L-aspartate + NADPH in the cytoplasm. Aspartate-semialdehyde dehydrogenase (EC 1.2.1.11), no gene assigned.
- LL-2,6-Diaminopimelate <=> meso-2,6-Diaminopimelate in the cytoplasm. Diaminopimelate epimerase (EC 5.1.1.7), no gene assigned.
- H+ + meso-2,6-Diaminopimelate => L-Lysine + CO2 in the cytoplasm. Diaminopimelate decarboxylase (EC 4.1.1.20), no gene assigned.
- Pyruvate + L-Aspartate4-semialdehyde => H+ + Dihydrodipicolinate + 2 H2O in the cytoplasm. Dihydrodipicolinate synthase, no gene assigned.
- H+ + NADPH + Dihydrodipicolinate => NADP + tetrahydrodipicolinate in the cytoplasm. Dihydrodipicolinate reductase (NADPH) (EC 1.3.1.26), no gene assigned.
- tetrahydrodipicolinate + 2 H+ + NADPH + NH3 => NADP + meso-2,6-Diaminopimelate in the cytoplasm. DAPDH, no gene assigned.

Subsystem: Threonine and Lysine Metabolism